One subsystem of . (ModelSEED/MicrobiomeNotebooks), a genome-scale metabolic model of Akkermansia muciniphila: 3 reactions and 2 genes.
The model file names no subsystems; reactions are grouped by the subsystem or pathway that their identifiers have in BiGG, VMH, KEGG or MetaCyc, so a group may be only a fragment of its pathway.

1. L-tryptophan indole-lyase (deaminating; pyruvate-forming), EC 4.1.99.1
   H2O + L-Tryptophan => NH3 + Pyruvate + indol  (cytosol)
   Genes: IKGMED_10270

2. Indole-3-acetamide amidohydrolase, EC 3.5.1.4
   H2O + Indole-3-acetamide => NH3 + Indoleacetate  (cytosol)
   Genes: IKGMED_10910

3. rxn02989
   2-Amino-3-carboxymuconate semialdehyde => H2O + Quinolinate  (cytosol)

Subsystem: Tryptophan metabolism